One subsystem of M_tuberculosis_iNJ661m (ankueken/network_reduction_by_balanced_complexes), a genome-scale metabolic model of an organism or community that the file does not name: 9 reactions.
The model file names no subsystems; reactions are grouped by the subsystem or pathway that their identifiers have in BiGG, VMH, KEGG or MetaCyc, so a group may be only a fragment of its pathway.

1. Alanine racemase, EC 5.1.1.1
   L-Alanine → D-Alanine  (cytosol)

2. Alanine racemase, EC 5.1.1.1
   D-Alanine → L-Alanine  (cytosol)

3. L-alanine transaminase, EC 2.6.1.2
   2-Oxoglutarate + L-Alanine → L-Glutamate + Pyruvate  (cytosol)

4. L-alanine transaminase, EC 2.6.1.2
   L-Glutamate + Pyruvate → 2-Oxoglutarate + L-Alanine  (cytosol)

5. Aspartate transaminase, EC 2.6.1.1
   2-Oxoglutarate + L-Aspartate → L-Glutamate + Oxaloacetate  (cytosol)

6. Aspartate transaminase, EC 2.6.1.1
   L-Glutamate + Oxaloacetate → 2-Oxoglutarate + L-Aspartate  (cytosol)

7. Asparagine synthase (glutamine-hydrolysing), EC 6.3.5.4
   L-Aspartate + ATP C10H12N5O13P3 + L-Glutamine + H2O → AMP C10H12N5O7P + L-Asparagine + L-Glutamate + H+ + Diphosphate  (cytosol)

8. L-asparaginase, EC 3.5.1.1, 3.5.1.38, 3.5.5.4
   L-Asparagine + H2O → L-Aspartate + Ammonium  (cytosol)

9. L-aspartate oxidase, EC 1.4.3.16, 1.4.3.2
   L-Aspartate + H2O + O2 → Hydrogen peroxide + Ammonium + Oxaloacetate  (cytosol)

Subsystem: Alanine and Aspartate Metabolism